Phenylalanine, tyrosine and tryptophan biosynthesis in Staphylococcus aureus subsp. aureus ST398
Subsystem of 523796.83 (emmamglass/PATHGENN), a genome-scale metabolic model of Staphylococcus aureus subsp. aureus ST398. It holds 19 reactions and 24 genes.
The model file names no subsystems; reactions are grouped by the subsystem or pathway that their identifiers have in BiGG, VMH, KEGG or MetaCyc, so a group may be only a fragment of its pathway.
Identifiers like sud:ST398NM01_2010 are KEGG genes, often of other species, which seem to stand in for this genome's matching genes.

1. L-Arogenate hydro-lyase (decarboxylating) (rxn19253_c), EC 4.2.1.51, 4.2.1.91
   Pretyrosine + H+ => L-Phenylalanine + H2O + CO2  (cytosol)
   Genes: sud:ST398NM01_2010 or vow:A9237_17550 or klw:DA718_06690

2. ATP:shikimate 3-phosphotransferase (rxn38710_c), EC 2.7.1.71
   Shikimate + ATP <=> 3-phosphoshikimate + ADP + H+  (cytosol)
   Genes: sau:SA1368

3. 3-Phosphoshikimate 1-Carboxyvinyltransferase (rxn33166_c), EC 2.5.1.19
   Phosphoenolpyruvate + 3-phosphoshikimate => Phosphate + 5-O--1-Carboxyvinyl-3-phosphoshikimate  (cytosol)
   Genes: een:BBD30_05545 or sux:SAEMRSA15_13250

4. Chorismate Synthase (rxn32460_c), EC 4.2.3.5
   5-O--1-Carboxyvinyl-3-phosphoshikimate => Phosphate + Chorismate  (cytosol)
   Genes: sug:SAPIG1466

5. Chorismate Mutase (rxn33299_c), EC 5.4.99.5
   Chorismate => Prephenate  (cytosol)
   Genes: sau:SA1469 or sar:SAR1815

6. Prephenate Dehydratase (rxn33346_c), EC 4.2.1.51, 4.2.1.91
   Prephenate + H+ => Phenylpyruvate + H2O + CO2  (cytosol)
   Genes: sud:ST398NM01_2010 or vow:A9237_17550 or klw:DA718_06690

7. Prephenate Dehydrogenase (rxn33078_c), EC 1.3.1.12
   NAD + Prephenate => NADH + CO2 + p-hydroxyphenylpyruvate  (cytosol)
   Genes: saub:C248_1403

8. L-arogenate:2-oxoglutarate aminotransferase (rxn37694_c), EC 2.6.1.57, 2.6.1.78
   Oxaloacetate + Pretyrosine <=> L-Aspartate + Prephenate  (cytosol)
   Genes: mdv:C5Q96_00430

9. ANS (rxn38043_c), EC 4.1.3.27
   L-Glutamine + Chorismate => Pyruvate + L-Glutamate + H+ + Anthranilate  (cytosol)
   Genes: sud:ST398NM01_1368 or sud:ST398NM01_1369

10. ANPRT (rxn38274_c), EC 2.4.2.18
   Anthranilate + PRPP => PPi + H+ + N-5-phosphoribosyl-anthranilate  (cytosol)
   Genes: sug:SAPIG1370 or daa:AKL17_1428

11. Pra Isomerase (rxn28082_c), EC 5.3.1.24
   N-5-phosphoribosyl-anthranilate <=> 1-(2-carboxyphenylamino)-1-deoxyribulose 5-phosphate  (cytosol)
   Genes: sud:ST398NM01_1372

12. 1-(2-Carboxyphenylamino)-1-deoxy-D-ribulose-5-phosphate (rxn33706_c), EC 4.1.1.48
   H+ + 1-(2-carboxyphenylamino)-1-deoxyribulose 5-phosphate => H2O + CO2 + Indoleglycerol phosphate  (cytosol)
   Genes: sug:SAPIG1371

13. (1S,2R)-1-C-(Indol-3-Yl)Glycerol 3-Phosphate D-Glyceraldehyde-3-Phosphate-Lyase (rxn33281_c), EC 4.1.2.8, 4.2.1.20
   Indoleglycerol phosphate <=> indol + Glyceraldehyde3-phosphate  (cytosol)
   Genes: sud:ST398NM01_1373 or sug:SAPIG1374

14. L-Serine hydro-lyase (adding indoleglycerol-phosphate) (rxn30979_c), EC 4.2.1.122, 4.2.1.20
   L-Serine + indol => L-Tryptophan + H2O  (cytosol)
   Genes: sud:ST398NM01_1373 or sug:SAPIG1374

15. Chorismate Pyruvate-Lyase (Amino-Accepting; Anthranilate-Forming) (rxn32242_c), EC 4.1.3.27
   NH3 + Chorismate => H2O + Pyruvate + H+ + Anthranilate  (cytosol)
   Genes: sud:ST398NM01_1368 or sud:ST398NM01_1369

16. Shikimate 5-Dehydrogenase (rxn27110_c), EC 1.1.1.25, 1.1.1.282
   NADP + Shikimate <=> NADPH + H+ + 3-Dehydroshikimate  (cytosol)
   Genes: puv:PUV_21100 or msu:MS0133 or sud:ST398NM01_1661

17. 3-DEHYDROQUINATE-DEHYDRATASE-RXN (rxn30580_c), EC 4.2.1.10
   5-Dehydroquinate <=> 3-Dehydroshikimate + H2O  (cytosol)
   Genes: sud:ST398NM01_0883 or puv:PUV_21100

18. Dahpsyn-Rxn.N (rxn38069_c), EC 2.5.1.54, 4.1.2.15
   H2O + Phosphoenolpyruvate + D-Erythrose4-phosphate => Phosphate + DAHP  (cytosol)
   Genes: sar:SAR1815

19. 3-Dehydroquinate-Synthase-Rxn.D (rxn32559_c), EC 4.2.3.4
   DAHP => Phosphate + 5-Dehydroquinate  (cytosol)
   Genes: sud:ST398NM01_1465

Genes: sud:ST398NM01_1372, sud:ST398NM01_2010, vow:A9237_17550, klw:DA718_06690, sau:SA1469, sar:SAR1815, sud:ST398NM01_1368, sud:ST398NM01_1369, sug:SAPIG1466, sug:SAPIG1370, daa:AKL17_1428, sud:ST398NM01_0883, puv:PUV_21100, sau:SA1368, sud:ST398NM01_1373, sug:SAPIG1374, sud:ST398NM01_1465, msu:MS0133, sud:ST398NM01_1661, saub:C248_1403, sug:SAPIG1371, een:BBD30_05545, sux:SAEMRSA15_13250, mdv:C5Q96_00430